Transport, Peroxisomal in Saccharomyces cerevisiae S288C
Subsystem of Results_151012_glucose_0.25_iMM904_NADcorrected_1127_FTHFLm_g_m_n_c (tlawrence3/Tasmanian-Devil), a genome-scale metabolic model of Saccharomyces cerevisiae S288C. It holds 12 reactions.
The model file names no subsystems; reactions are grouped by the subsystem or pathway that their identifiers have in BiGG, VMH, KEGG or MetaCyc, so a group may be only a fragment of its pathway.

1. Acetylcarnitine transport out of peroxisome (R_ACRNtp)
   O_Acetylcarnitine [peroxisome] => O_Acetylcarnitine [cytosol]

2. AKG transporter  peroxisome (R_AKGtp)
   2_Oxoglutarate [cytosol] <=> 2_Oxoglutarate [peroxisome]

3. Aspartate glutamate peroxisomal shuttle (R_ASPGLUtp)
   L_Aspartate [cytosol] + L_Glutamate [peroxisome] <=> L_Aspartate [peroxisome] + L_Glutamate [cytosol]

4. Carnitine acetylcarnitine carrier  peroxisomal (R_CRNCARtp)
   O_Acetylcarnitine [peroxisome] + L_Carnitine [cytosol] => O_Acetylcarnitine [cytosol] + L_Carnitine [peroxisome]

5. Carnitine transport into peroxsiome (R_CRNtp)
   L_Carnitine [cytosol] => L_Carnitine [peroxisome]

6. Cystathione peroxisomal transport (R_CYSTtp)
   L_Cystathionine [cytosol] <=> L_Cystathionine [peroxisome]

7. Glyoxylate transport  peroxisomal (R_GLXtp)
   Glyoxylate [cytosol] <=> Glyoxylate [peroxisome]

8. Homocysteine peroxisomal transport via proton symport (R_HCYSt2p)
   L_Homocysteine [cytosol] <=> L_Homocysteine [peroxisome]

9. Oxidized thioredoxin peroxisomal transport via diffusion (R_TRDOXtp)
   Oxidized_thioredoxin [cytosol] <=> Oxidized_thioredoxin [peroxisome]

10. Reduced thioredoxin peroxisomal transport via diffusion (R_TRDRDtp)
   Reduced_thioredoxin [cytosol] <=> Reduced_thioredoxin [peroxisome]

11. Citratemalate antiport into peroxisome (R_CITtap)
   Citrate [peroxisome] + L_Malate [cytosol] <=> Citrate [cytosol] + L_Malate [peroxisome]

12. Malateoxaloacetate shuttle (R_MALOAAtp)
   L_Malate [peroxisome] + Oxaloacetate [cytosol] <=> L_Malate [cytosol] + Oxaloacetate [peroxisome]